One subsystem of Staphylococcus aureus subsp. aureus MW2 SEED model (ModelSEED/ProjectNotebooks), a genome-scale metabolic model of Staphylococcus aureus subsp. aureus MW2: 6 reactions and 6 genes.

1. Deoxyguanosine:orthophosphate ribosyltransferase, EC 2.4.2.1
   Phosphate + H+ + Deoxyguanosine ⇌ Guanine + deoxyribose-1-phosphate  (cytosol)
   Genes: (peg.2062) or (peg.110)

2. Deoxyadenosine:orthophosphate ribosyltransferase, EC 2.4.2.1
   Phosphate + H+ + Deoxyadenosine ⇌ Adenine + deoxyribose-1-phosphate  (cytosol)
   Genes: (peg.2062) or (peg.110)

3. 2-Deoxy-D-ribose 1-phosphate 1,5-phosphomutase, EC 5.4.2.7
   deoxyribose-1-phosphate ⇌ deoxyribose-5-phosphate  (cytosol)
   Genes: peg.113

4. 2-Deoxy-D-ribose-5-phosphate acetaldehyde-lyase, EC 4.1.2.4
   deoxyribose-5-phosphate ⇌ Acetaldehyde + Glyceraldehyde3-phosphate  (cytosol)
   Genes: (peg.112) or (peg.2061)

5. Deoxyribokinase, EC 2.7.1.15
   ADP + deoxyribose-5-phosphate ⇌ ATP + Thyminose  (cytosol)
   Genes: peg.244

6. D-Ribose 1,5-phosphomutase, EC 5.4.2.2
   Ribose 1-phosphate ⇌ ribose-5-phosphate  (cytosol)
   Genes: peg.113

Genes: peg.2062, peg.110, peg.113, peg.112, peg.2061, peg.244

Subsystem: Deoxyribose and Deoxynucleoside Catabolism